Polyketide sugar unit biosynthesis in Bacillus cereus (strain B4264)
Subsystem of Path2Models BMID000000141991, a genome-scale metabolic model of Bacillus cereus (strain B4264). It holds 4 reactions and 9 genes.
The model assigns no subsystems; reactions are grouped by the KEGG pathway of their KEGG reaction, so a group may be only a fragment of its pathway. Arrows are two-way because the pipeline did not curate directions.

- H(+) + dTDP-4-dehydro-6-deoxy-L-mannose(2-) + NADPH ⇌ NADP(+) + dTDP-6-deoxy-beta-L-mannose in the intracellular. dTDP-6-deoxy-L-talose:NADP+ 4-oxidoreductase (EC 1.1.1.133, 1.1.1.134), encoded by BCB4264_A1270 or MetaCyc_GI1K_1264_MONOMER.
- dTDP-4-dehydro-6-deoxy-L-mannose(2-) ⇌ dTDP-4-dehydro-6-deoxy-alpha-D-glucose in the intracellular. dTDP-4-dehydro-6-deoxy-D-glucose 3,5-epimerase (EC 5.1.3.13), encoded by BCB4264_A1268 or MetaCyc_GI1K_1261_MONOMER.
- H2O + dTDP-4-dehydro-6-deoxy-alpha-D-glucose ⇌ dTDP-alpha-D-glucose in the intracellular. dTDPglucose 4,6-hydro-lyase (EC 4.2.1.46), encoded by BCB4264_A1269 or MetaCyc_GI1K_2539_MONOMER or MetaCyc_GI1K_1262_MONOMER.
- H(+) + diphosphate(3-) + dTDP-alpha-D-glucose ⇌ H(+) + dTTP(3-) + alpha-D-glucose 1-phosphate(2-) in the intracellular. dTTP:alpha-D-glucose-1-phosphate thymidylyltransferase (EC 2.7.7.24, 2.7.7.33), encoded by BCB4264_A1267 or MetaCyc_GI1K_1260_MONOMER.